Cardiolipin Biosynthesis CL(16:0/18:0/16:1(9Z)/20:3(11Z,14Z,17Z)) (PW239784)

Organism: Homo sapiens
Category: Metabolic

Description
Cardiolipin (CL) is an important component of the inner mitochondrial membrane where it constitutes about 20% of the total lipid composition. It is essential for the optimal function of numerous enzymes that are involved in mitochondrial energy metabolism (Wikipedia). Cardiolipin biosynthesis occurs mainly in the mitochondria, but there also exists an alternative synthesis route for CDP-diacylglycerol that takes place in the endoplasmic reticulum. This second route may supplement this pathway. All membrane-localized enzymes are coloured dark green in the image. First, dihydroxyacetone phosphate (or glycerone phosphate) from glycolysis is used by the cytosolic enzyme glycerol-3-phosphate dehydrogenase [NAD(+)] to synthesize sn-glycerol 3-phosphate. Second, the mitochondrial outer membrane enzyme glycerol-3-phosphate acyltransferase esterifies an acyl-group to the sn-1 position of sn-glycerol 3-phosphate to form 1-acyl-sn-glycerol 3-phosphate (lysophosphatidic acid or LPA). Third, the enzyme 1-acyl-sn-glycerol-3-phosphate acyltransferase converts LPA into phosphatidic acid (PA or 1,2-diacyl-sn-glycerol 3-phosphate) by esterifying an acyl-group to the sn-2 position of the glycerol backbone. PA is then transferred to the inner mitochondrial membrane to continue cardiolipin synthesis. Fourth, magnesium-dependent phosphatidate cytidylyltransferase catalyzes the conversion of PA into CDP-diacylglycerol. Fifth, CDP-diacylglycerol--glycerol-3-phosphate 3-phosphatidyltransferase synthesizes phosphatidylglycerophosphate (PGP). Sixth, phosphatidylglycerophosphatase and protein-tyrosine phosphatase dephosphorylates PGP to form phosphatidylglycerol (PG). Last, cardiolipin synthase catalyzes the synthesis of cardiolipin by transferring a phosphatidyl group from a second CDP-diacylglycerol to PG. It requires a divalent metal cation cofactor.

Proteins
Glycerol-3-phosphate dehydrogenase [NAD(+)], cytoplasmic (GPD1, P21695); 1-Acyl-sn-glycerol-3-phosphate acyltransferase epsilon (AGPAT5, Q9NUQ2); Phosphatidate cytidylyltransferase 2 (CDS2, O95674); CDP-diacylglycerol--glycerol-3-phosphate 3-phosphatidyltransferase, mitochondrial (PGS1, Q32NB8); Phosphatidylglycerophosphatase and protein-tyrosine phosphatase 1 (PTPMT1, Q8WUK0); Cardiolipin synthase (CRLS1, Q9UJA2); Glycerol-3-phosphate acyltransferase

Genes in the diagram
GPAM

Metabolites
CDP-DG(16:0/18:0); Coenzyme A; Cytidine monophosphate; Cytidine triphosphate; Dihydroxyacetone phosphate; Glycerol 3-phosphate; Hydrogen Ion; LysoPA(16:0/0:0); NAD; NADH; PA(16:0/18:0); PG(16:0/16:0); PGP(16:0/18:0); Phosphate; Pyrophosphate; Stearoyl-CoA; Water

Reactions among these elements
1. Dihydroxyacetone phosphate + NADH => Glycerol 3-phosphate + NAD; enzyme: Glycerol-3-phosphate dehydrogenase [NAD(+)], cytoplasmic (GPD1)
2. LysoPA(16:0/0:0) + Stearoyl-CoA => PA(16:0/18:0) + Coenzyme A; enzyme: 1-Acyl-sn-glycerol-3-phosphate acyltransferase epsilon (AGPAT5)
3. Cytidine triphosphate + PA(16:0/18:0) => Pyrophosphate + CDP-DG(16:0/18:0); enzyme: Phosphatidate cytidylyltransferase 2 (CDS2)
4. CDP-DG(16:0/18:0) + Glycerol 3-phosphate => PGP(16:0/18:0) + Cytidine monophosphate; enzyme: CDP-diacylglycerol--glycerol-3-phosphate 3-phosphatidyltransferase, mitochondrial (PGS1)

References
PMID 16678169, PMID 21173190, PMID 22409430, PMID 18238778